De Novo Triacylglycerol Biosynthesis TG(i-20:0/12:0/i-22:0) (SMP0039893, PW040797)

Organism: Homo sapiens
Category: Metabolic

Summary
A triglyceride (TG, triacylglycerol, TAG, or triacylglyceride) is an ester derived from glycerol and three fatty acids. Triglycerides are the main constituents of body fat in humans and other animals, as well as vegetable fat. They are also present in the blood to enable the bidirectional transference of adipose fat and blood glucose from the liver, and are a major component of human skin oils. (Wikipedia) De novo biosynthesis of triglycerides is also known as the phosphatidic acid pathway, and it is mainly associated with the liver and adipose tissue. All membrane-localized enzymes are coloured dark green in the image. First, dihydroxyacetone phosphate (or glycerone phosphate) from glycolysis is used by the cytosolic enzyme glycerol-3-phosphate dehydrogenase [NAD(+)] to synthesize sn-glycerol 3-phosphate. Second, the mitochondrial outer membrane enzyme glycerol-3-phosphate acyltransferase esterifies an acyl-group to the sn-1 position of sn-glycerol 3-phosphate to form 1-acyl-sn-glycerol 3-phosphate (lysophosphatidic acid or LPA). The next three steps are localized to the endoplasmic reticulum membrane. The enzyme 1-acyl-sn-glycerol-3-phosphate acyltransferase converts LPA into phosphatidic acid (1,2-diacyl-sn-glycerol 3-phosphate) by esterifying an acyl-group to the sn-2 position of the glycerol backbone. Next, magnesium-dependent phosphatidate phosphatase catalyzes the conversion of phosphatidic acid into diacylglycerol. Last, the enzyme diacylglycerol O-acyltransferase synthesizes triacylglycerol from diacylglycerol and a fatty acyl-CoA.

Reactions
1. NADH + Dihydroxyacetone phosphate + Hydrogen Ion => NAD + Glycerol 3-phosphate; catalysed by Glycerol-3-phosphate dehydrogenase [NAD(+)], cytoplasmic (GPD1)
2. Isoeicosanoyl-CoA + Glycerol 3-phosphate => Coenzyme A + LPA(i-20:0/0:0); catalysed by Glycerol-3-phosphate acyltransferase 1, mitochondrial (GPAM)
3. LPA(i-20:0/0:0) + Lauroyl-CoA => Coenzyme A + PA(i-20:0/12:0); catalysed by 1-acyl-sn-glycerol-3-phosphate acyltransferase alpha (AGPAT1)
4. Water + PA(i-20:0/12:0) => DG(i-20:0/12:0/0:0) + Phosphate; catalysed by Phosphatidate phosphatase LPIN1 (LPIN1)
5. DG(i-20:0/12:0/0:0) + Isodocosanoyl-CoA => Coenzyme A + TG(i-20:0/12:0/i-22:0); catalysed by Diacylglycerol O-acyltransferase 1 (DGAT1)

Linked pathways
Glycolysis via Dihydroxyacetone phosphate

Proteins
Glycerol-3-phosphate acyltransferase 1, mitochondrial (GPAM, Q9HCL2); Glycerol-3-phosphate dehydrogenase [NAD(+)], cytoplasmic (GPD1, P21695); 1-acyl-sn-glycerol-3-phosphate acyltransferase alpha (AGPAT1, Q99943); Diacylglycerol O-acyltransferase 1 (DGAT1, O75907); Phosphatidate phosphatase LPIN1 (LPIN1, Q14693)

Metabolites
Coenzyme A; DG(i-20:0/12:0/0:0); Dihydroxyacetone phosphate; Glycerol 3-phosphate; Hydrogen Ion; Isodocosanoyl-CoA; Isoeicosanoyl-CoA; LPA(i-20:0/0:0); Lauroyl-CoA; NAD; NADH; PA(i-20:0/12:0); Phosphate; TG(i-20:0/12:0/i-22:0); Water

References
PMID 18238778, PMID 21873652, PMID 16214399, PMID 8944226, PMID 24549054, PMID 7772607, PMID 14702039, PMID 17974005